Isoquinoline alkaloid biosynthesis in Salmonella typhimurium (strain SL1344)
Subsystem of Path2Models BMID000000140711, a genome-scale metabolic model of Salmonella typhimurium (strain SL1344). It holds 2 reactions and 2 genes.
The model assigns no subsystems; reactions are grouped by the KEGG pathway of their KEGG reaction, so a group may be only a fragment of its pathway. Arrows are two-way because the pipeline did not curate directions.

- 2-oxoglutarate + L-tyrosine zwitterion ⇌ 3-(4-hydroxyphenyl)pyruvate + L-glutamate in the intracellular. L-tyrosine:2-oxoglutarate aminotransferase (EC 2.6.1.1, 2.6.1.5, 2.6.1.57, 2.6.1.9), encoded by SL1344_2050 or SL1344_4184.
- H(+) + H2O + dioxygen + L-tyrosine zwitterion ⇌ H(+) + NH4(+) + 3-(4-hydroxyphenyl)pyruvate + hydrogen peroxide in the intracellular. L-Tyrosine:oxygen oxidoreductase (deaminating) (EC 1.4.3.2), encoded by SL1344_2050 or SL1344_4184.